115711.10 (emmamglass/Bacterial_Pathogens_GENRE_Database): Drug metabolism - other enzymes
Organism: Chlamydia pneumoniae AR39
4 reactions and 6 genes.
The model file names no subsystems; reactions are grouped by the subsystem or pathway that their identifiers have in BiGG, VMH, KEGG or MetaCyc, so a group may be only a fragment of its pathway.
Identifiers like bbd:Belba_1216 are KEGG genes, often of other species, which seem to stand in for this genome's matching genes.

- NAD + 6-Thioinosine 5'-monophosphate + H2O <-> 6-Thioxanthine 5'-monophosphate + NADH + H+ in the cytosol. 6-thioinosine 5'-monophosphate:NAD+ oxidoreductase (EC 1.1.1.205), encoded by bbd:Belba_1216 or cpj:guaB or haxi:HAALTHF_52190n.
- L-Glutamine + H2O + ATP + 6-Thioxanthine 5'-monophosphate <-> 6-Thioguanosine monophosphate + PPi + AMP + L-Glutamate + 3 H+ in the cytosol. 6-Thioxanthine 5'-Monophosphate:L-Glutamine Amido-Ligase (Amp-Forming) (EC 6.3.5.2), encoded by cpn:CPn0171.
- 5-Fluorouridine + ATP <-> 5-Fluorouridine monophosphate + ADP + H+ in the cytosol. ATP:5-fluorouridine 5'-phosphotransferase (EC 2.7.1.48), encoded by cpn:CPn0735.
- 5'-Deoxy-5-fluorocytidine + H2O + H+ <-> Doxifluridine + NH3 in the cytosol. 5'-deoxy-5-fluorocytidine aminohydrolase (EC 3.5.4.5), encoded by dau:Daud_2046.